One subsystem of AGORA2 Salmonella enterica subsp enterica serovar Agona str 17 H 06, a genome-scale metabolic model of Salmonella enterica subsp enterica serovar Agona str 17 H 06, version 2.01: 15 reactions and 23 genes.

1. 4-amino-5-hydroxymethyl-2-methylpyrimidine synthetase
   5-amino-1-(5-phospho-D-ribosyl)imidazole + H2O => 4-Amino-5-hydroxymethyl-2-methylpyrimidine + glycolaldehyde + 0.5 O2 + phosphate  (cytosol)
   Genes: SA17_RS28490
   MetaNetX MNXR80464

2. hydroxymethylpyrimidine kinase (ATP), EC 2.7.1.49
   4-Amino-5-hydroxymethyl-2-methylpyrimidine + ATP => 4-Amino-2-methyl-5-phosphomethylpyrimidine + ADP + H+  (cytosol)
   Genes: SA17_RS21935
   MetaNetX MNXR2985

3. phosphomethylpyrimidine kinase, EC 2.7.4.7
   4-Amino-2-methyl-5-phosphomethylpyrimidine + ATP => 2-Methyl-4-amino-5-hydroxymethylpyrimidine diphosphate + ADP  (cytosol)
   Genes: 1265613.3.3325_18.peg
   MetaNetX MNXR69768

4. thiamine-phosphate diphosphorylase, EC 2.5.1.3
   2-Methyl-4-amino-5-hydroxymethylpyrimidine diphosphate + 4-Methyl-5-(2-phosphoethyl)-thiazole + H+ => Diphosphate + Thiamin monophosphate  (cytosol)
   Genes: SA17_RS28495
   MetaNetX MNXR55960

5. Thiamin Phosphatase, EC 3.1.3.1, 3.1.3.100, 3.1.3.2
   H2O + Thiamin monophosphate => phosphate + Thiamin  (cytosol)
   Genes: WP_000830109.1
   KEGG R02135; MetaNetX MNXR104823

6. thiamine kinase, EC 2.7.1.89
   ATP + Thiamin => ADP + H+ + Thiamin monophosphate  (cytosol)
   Genes: (WP_001257320.1 or SA17_RS20660) or WP_001030540.1

7. thiamine-phosphate kinase, EC 2.7.4.16
   ATP + Thiamin monophosphate => ADP + Thiamine diphosphate  (cytosol)
   Genes: WP_000752134.1 or SA17_RS18340

8. Thiamine-phosphate diphosphorylase
   2-Methyl-4-amino-5-hydroxymethylpyrimidine diphosphate + 4-Methyl-5-[2-(phosphonooxy)ethyl]-1,3-thiazole-2-carboxylate + 2 H+ <=> CO2 + Diphosphate + Thiamin monophosphate  (cytosol)
   Genes: 1265613.3.4782_5.peg

9. thiaminase, EC 3.5.99.2
   H2O + Thiamin => 4-Amino-5-hydroxymethyl-2-methylpyrimidine + 4-Methyl-5-(2-hydroxyethyl)-thiazole + H+  (cytosol)
   Genes: WP_001237059.1 or SA17_RS28110
   MetaNetX MNXR5106

10. hydroxyethylthiazole kinase, EC 2.7.1.50
   4-Methyl-5-(2-hydroxyethyl)-thiazole + ATP => 4-Methyl-5-(2-phosphoethyl)-thiazole + ADP + H+  (cytosol)
   Genes: SA17_RS21930 or WP_001182167.1
   MetaNetX MNXR2946

11. 4-amino-2-methyl-5-phosphomethylpyrimidine synthetase
   5-amino-1-(5-phospho-D-ribosyl)imidazole + H2O + NAD+ => 4-Amino-2-methyl-5-phosphomethylpyrimidine + 2 Formate + 3 H+ + NADH  (cytosol)
   MetaNetX MNXR68362

12. 4-amino-2-methyl-5-phosphomethylpyrimidine synthetase
   5-amino-1-(5-phospho-D-ribosyl)imidazole + S-Adenosyl-L-methionine => 4-Amino-2-methyl-5-phosphomethylpyrimidine + carbon monoxide + 5-Deoxyadenosine + Formate + 2 H+ + L-methionine  (cytosol)
   Genes: 1265613.3.4781_16.peg

13. tRNA uracil 4-sulfurtransferase
   Adenylyl-[ThiS protein] + S-sulfanylcysteine-[IscS protein] + NADPH <=> AMP + HS-[IscS protein] + NADP+ + Thiocarboxy-[ThiS protein]  (cytosol)
   Genes: 1265613.3.2515_21.peg

14. Thiazole synthase
   1-deoxy-D-xylulose 5-phosphate + Iminoglycine + Thiocarboxy-[ThiS protein] <=> 2-[(2R,5Z)-2-Carboxy-4-methylthiazol-5(2H)-ylidene]ethyl phosphate + 2 H2O + H+ + [ThiS protein]  (cytosol)
   Genes: 1265613.3.4785.peg

15. thiazole phosphate synthesis
   ATP + L-cysteine + 1-deoxy-D-xylulose 5-phosphate + L-tyrosine => 4-Hydroxy-benzyl alcohol + 4-Methyl-5-(2-phosphoethyl)-thiazole + L-alanine + AMP + CO2 + H2O + H+ + Diphosphate  (cytosol)
   Genes: SA17_RS28500 and WP_000143862.1 and unknown genes and SA17_RS28510 and (WP_001166842.1 or SA17_RS28505)
   MetaNetX MNXR69971

Subsystem: Thiamine metabolism